Cardiolipin Biosynthesis CL(a-13:0/17:0/20:0/a-21:0) (SMP0302288)

Organism: Mus musculus
Category: Metabolite Pathway / Metabolic

Summary:
Cardiolipin (CL) is an important component of the inner mitochondrial membrane where it constitutes about 20% of the total lipid composition. It is essential for the optimal function of numerous enzymes that are involved in mitochondrial energy metabolism (Wikipedia). Cardiolipin biosynthesis occurs mainly in the mitochondria, but there also exists an alternative synthesis route for CDP-diacylglycerol that takes place in the endoplasmic reticulum. This second route may supplement this pathway. All membrane-localized enzymes are coloured dark green in the image. First, dihydroxyacetone phosphate (or glycerone phosphate) from glycolysis is used by the cytosolic enzyme glycerol-3-phosphate dehydrogenase [NAD(+)] to synthesize sn-glycerol 3-phosphate. Second, the mitochondrial outer membrane enzyme glycerol-3-phosphate acyltransferase esterifies an acyl-group to the sn-1 position of sn-glycerol 3-phosphate to form 1-acyl-sn-glycerol 3-phosphate (lysophosphatidic acid or LPA). Third, the enzyme 1-acyl-sn-glycerol-3-phosphate acyltransferase converts LPA into phosphatidic acid (PA or 1,2-diacyl-sn-glycerol 3-phosphate) by esterifying an acyl-group to the sn-2 position of the glycerol backbone. PA is then transferred to the inner mitochondrial membrane to continue cardiolipin synthesis. Fourth, magnesium-dependent phosphatidate cytidylyltransferase catalyzes the conversion of PA into CDP-diacylglycerol. Fifth, CDP-diacylglycerol--glycerol-3-phosphate 3-phosphatidyltransferase synthesizes phosphatidylglycerophosphate (PGP). Sixth, phosphatidylglycerophosphatase and protein-tyrosine phosphatase dephosphorylates PGP to form phosphatidylglycerol (PG). Last, cardiolipin synthase catalyzes the synthesis of cardiolipin by transferring a phosphatidyl group from a second CDP-diacylglycerol to PG. It requires a divalent metal cation cofactor.

References:
PMID 3027100, PMID 3755721, PMID 3015943, PMID 1721057, PMID 16682971, PMID 16141072